AGORA2 Bacillus atrophaeus ATCC 49822 1: Ascorbate and aldarate metabolism
Organism: Bacillus atrophaeus ATCC 49822 1
4 reactions and 5 genes.

1. galactarate dehydratase (GALCTD), EC 4.2.1.42
   D-Galactarate => 5-Dehydro-4-deoxy-D-glucarate + H2O  (cytosol)
   Genes: g.3133.peg.2489 or (g.3133.peg.4013 or g.3133.peg.3682)

2. 5-Dehydro-4-deoxy-D-glucarate hydro-lyase (decarboxylating), irreversible (D4DGCDi)
   5-Dehydro-4-deoxy-D-glucarate + H+ => 2,5-Dioxopentanoate + CO2 + H2O  (cytosol)
   Genes: g.3133.peg.2216

3. glucarate dehydratase (GLCRD), EC 4.2.1.40
   D-glucarate(2-) => 5-Dehydro-4-deoxy-D-glucarate + H2O  (cytosol)
   Genes: g.3133.peg.2283

4. D-glucarate hydro-lyase (GLCRHL), EC 4.2.1.40
   D-glucarate(2-) => 2-Dehydro-3-deoxy-D-glucarate + H2O  (cytosol)
   Genes: g.3133.peg.2283

Genes: g.3133.peg.2216, g.3133.peg.2489, g.3133.peg.4013, g.3133.peg.3682, g.3133.peg.2283